Vitamin B6 metabolism in Lactobacillus acidophilus
Subsystem of Lactobacillus acidophilus strain L-55 (Tjmoutinho/Lactobacillus), a genome-scale metabolic model of Lactobacillus acidophilus. It holds 6 reactions and 4 genes.
The model file names no subsystems; reactions are grouped by the subsystem or pathway that their identifiers have in BiGG, VMH, KEGG or MetaCyc, so a group may be only a fragment of its pathway.

reaction | equation | compartment | EC | gene rule | PMID
D-erythrose 4-phosphate:NAD+ oxidoreductase | H2O + NAD + D-Erythrose4-phosphate → NADH + 2 H+ + 4-Phosphoerythronate | cytosol | 1.2.1.72 | 1579__SBML_DOT8SBML_DOT__peg_._241 | -
ATP:pyridoxal 5'-phosphotransferase | ATP + Pyridoxal ⇌ ADP + Pyridoxal phosphate + H+ | cytosol | 2.7.1.35 | 1579__SBML_DOT8SBML_DOT__peg_._546 or 1579__SBML_DOT8SBML_DOT__peg_._778 | -
O-Phospho-4-hydroxy-L-threonine phospho-lyase (adding water) | H2O + 4-(Phosphonooxy)-threonine → Phosphate + 4-Hydroxy-L-threonine | cytosol | 4.2.3.1 | 1579__SBML_DOT8SBML_DOT__peg_._780 | -
ATP:pyridoxine 5'-phosphotransferase | ATP + Pyridoxol ⇌ ADP + H+ + Pyridoxine phosphate | cytosol | 2.7.1.-, 2.7.1.35 | 1579__SBML_DOT8SBML_DOT__peg_._546 or 1579__SBML_DOT8SBML_DOT__peg_._778 | -
ATP:pyridoxal 5'-phosphotransferase | ATP + PM ⇌ ADP + H+ + Pyridoxamine phosphate | cytosol | 2.7.1.35 | 1579__SBML_DOT8SBML_DOT__peg_._546 or 1579__SBML_DOT8SBML_DOT__peg_._778 | -
Pyridoxal 5-phosphate synthase | L-Glutamine + Glyceraldehyde3-phosphate + D-Ribulose5-phosphate → 3 H2O + Phosphate + Pyridoxal phosphate + L-Glutamate + H+ | cytosol | - | - | -

Genes: 1579__SBML_DOT8SBML_DOT__peg_._241, 1579__SBML_DOT8SBML_DOT__peg_._546, 1579__SBML_DOT8SBML_DOT__peg_._778, 1579__SBML_DOT8SBML_DOT__peg_._780